One subsystem of YL58 (AGStecher/OMM12-Resource), a genome-scale metabolic model of Blautia producta: 3 reactions and 1 gene.

1. 3-oxoadipate:NAD+ oxidoreductase, EC 1.3.1.32
   H+ + NADH + Maleylacetate -> NAD + 3-Oxoadipate  (cytosol)
   Genes: QQQ94016_1

2. 3-oxoadipate:NADP+ oxidoreductase, EC 1.3.1.32
   H+ + NADPH + Maleylacetate -> NADP + 3-Oxoadipate  (cytosol)
   Genes: QQQ94016_1

3. maleylacetate reductase, EC 1.3.1.32
   H+ + NADH + 5-Methylmaleylacetate -> NAD + 2-Methyl-3-oxoadipate  (cytosol)
   Genes: QQQ94016_1

Subsystem: gamma-hexachlorocyclohexane degradation